tscotoductus (SophiaSantos/DesignOptimizationMicrobialCommunities): Valine, leucine and isoleucine degradation
Organism: an organism or community that the file does not name
3 reactions.
The model file names no subsystems; reactions are grouped by the subsystem or pathway that their identifiers have in BiGG, VMH, KEGG or MetaCyc, so a group may be only a fragment of its pathway.

1. L-Isoleucine + 2-Oxoglutarate <=> (S)-3-Methyl-2-oxopentanoic acid + L-Glutamate
   L-Isoleucine + 2-Oxoglutarate <-> (S)-3-Methyl-2-oxopentanoic acid + L-Glutamate  (cytoplasmic)

2. L-Valine + 2-Oxoglutarate <=> 3-Methyl-2-oxobutanoic acid + L-Glutamate
   L-Valine + 2-Oxoglutarate <-> L-Glutamate + 3-Methyl-2-oxobutanoic acid  (cytoplasmic)

3. 4-Methyl-2-oxopentanoate + L-Glutamate <=> 2-Oxoglutarate + L-Leucine
   4-Methyl-2-oxopentanoate + L-Glutamate <-> L-Leucine + 2-Oxoglutarate  (cytoplasmic)